One subsystem of AGORA2 Mycobacterium avium subsp paratuberculosis S5, a genome-scale metabolic model of Mycobacterium avium subsp paratuberculosis S5, version 2.01: 4 reactions and 2 genes.
Reactions are grouped by the subsystem they have in other AGORA2 strains.

- Coniferaldehyde + H2O + NADP+ <=> Ferulate + 2 H+ + NADPH in the cytoplasm. Coniferyl aldehyde:NADP oxidoreductase, encoded by WP_003879324.1 or D522_RS20950.
- Coniferaldehyde + H2O + NAD+ <=> Ferulate + 2 H+ + NADH in the cytoplasm. Coniferyl aldehyde:NAD oxidoreductase, encoded by WP_003879324.1 or D522_RS20950.
- H2O + NADP+ + Sinapaldehyde <=> 2 H+ + NADPH + Sinapate in the cytoplasm. sinapoyl aldehyde:NADP oxidoreductase, encoded by WP_003879324.1 or D522_RS20950.
- H2O + NAD+ + Sinapaldehyde <=> 2 H+ + NADH + Sinapate in the cytoplasm. sinapoyl aldehyde:NAD oxidoreductase, encoded by WP_003879324.1 or D522_RS20950.

Subsystem: Phenylpropanoid biosynthesis